Lysine metabolism in Saccharomyces cerevisiae S288C
Subsystem of Model Exported from COBRA Toolbox (hongzhonglu/yeast_GEM_multi_omics_analysis), a genome-scale metabolic model of Saccharomyces cerevisiae S288C. It holds 9 reactions and 14 genes.

1. 2-aminoadipate transaminase (r_0018)
   2-oxoadipic acid + L-glutamate ⇌ 2-oxoglutarate + L-2-aminoadipate  (cytoplasm)
   Genes: YER152C or ARO8 or BNA3

2. L-aminoadipate-semialdehyde dehydrogenase (NADPH) (r_0678)
   ATP + H+ + L-2-aminoadipate + NADPH → AMP + diphosphate + L-allysine + NADP(+)  (cytoplasm)
   Genes: LYS2 and LYS5

3. saccharopine dehydrogenase (NADP, L-glutamate forming) (r_0989)
   H+ + L-allysine + L-glutamate + NADPH → H2O + L-saccharopine + NADP(+)  (cytoplasm)
   Genes: LYS9

4. saccharopine dehydrogenase (NAD, L-lysine forming) (r_0988)
   H2O + L-saccharopine + NAD → 2-oxoglutarate + H+ + L-lysine + NADH  (cytoplasm)
   Genes: LYS1

5. 2-methylcitrate dehydratase (r_0027)
   homocitrate ⇌ but-1-ene-1,2,4-tricarboxylic acid + H2O  (cytoplasm)
   Genes: LYS4
   Note: MetaNetX ID curated (PR #220)

6. homoacontinate hydratase (r_0542)
   but-1-ene-1,2,4-tricarboxylic acid + H2O ⇌ homoisocitrate  (cytoplasm)
   Genes: ACO2 or LYS4

7. homoisocitrate dehydrogenase (r_0545)
   homoisocitrate + NAD → 2-oxoadipic acid + CO2 + NADH  (cytoplasm)
   Genes: LYS12
   Note: model.S(606,430) curated (PR #222)

8. Cytochrome c lysine N-methyltransferase 1 (EC 2.1.1.59) (r_4192)
   S-adenosyl-L-methionine + [cytochrome c]-L-lysine ⇌ H+ + S-adenosyl-L-homocysteine + [cytochrome c]-N6-methyl-L-lysine  (cytoplasm)
   Genes: CTM1
   Note: added after new annotation (PR #142)

9. S-Adenosyl-L-methionine:histone-L-lysine N6-methyltransferase (r_4193)
   S-adenosyl-L-methionine + L-lysine-[histone] ⇌ H+ + S-adenosyl-L-homocysteine + N6-methyl-L-lysine-[histone]  (cytoplasm)
   Genes: SET1 or DOT1 or SET2
   Note: added after new annotation (PR #142)

Genes: YER152C, ARO8, BNA3, LYS4, ACO2, LYS12, LYS2, LYS5, LYS1, LYS9, CTM1, SET1, DOT1, SET2